SRR9275182.asm1 (Gibbons-Lab/2021_microbiome_course_data): Glyoxylate Metabolism
Organism: an organism or community that the file does not name
4 reactions and 3 genes.
The model file names no subsystems; reactions are grouped by the subsystem or pathway that their identifiers have in BiGG, VMH, KEGG or MetaCyc, so a group may be only a fragment of its pathway.

reaction | equation | compartment | EC | gene rule | PMID
Dehydroglycine Hydratase | Dehydroglycine + H2O + H+ => Glyoxylate + Ammonium | cytosol | - | none (spontaneous) | -
Glycolate dehydrogenase (NAD) | Glyoxylate + H+ + NADH => Glycolate + NAD+ | cytosol | 1.1.1.26, 1.1.1.29, 1.1.1.79 | k141_43_59 or k141_82_2 | -
Glycolate dehydrogenase (NADP) | Glyoxylate + H+ + NADPH => Glycolate + NADP+ | cytosol | 1.1.1.79 | k141_82_2 | -
Glycerate kinase | ATP + (R)-Glycerate => 3-Phospho-D-glycerate + ADP + H+ | cytosol | 2.7.1.31 | k141_45_46 | -